Isobutyryl-CoA to Propionyl-CoA Module|Isoleucine degradation|Acetone Butanol Ethanol Synthesis|Acetyl-CoA fermentation to Butyrate|Valine degradation in an organism or community that the file does not name
Subsystem of MEint3119Balanced (celawson87/reverseEcology), a genome-scale metabolic model of an organism or community that the file does not name. It holds 3 reactions and 1 gene.

1. Butanoyl-CoA:(acceptor) 2,3-oxidoreductase, EC 1.3.1.44, 1.3.99.2
   NAD + Butyryl-CoA -> H+ + Crotonyl-CoA + NADH  (cytoplasm)
   Genes: kb|g.236114.CDS.660

2. 2-Methylpropanoyl-CoA:oxygen 2,3-oxidoreductase, EC 1.3.99.2
   2 Isobutyryl-CoA + O2 -> 2 H2O + 2 Methacrylyl-CoA  (cytoplasm)
   Genes: kb|g.236114.CDS.660

3. (S)-2-methylbutanoyl-CoA:oxygen 2,3-oxidoreductase, EC 1.3.99.2
   O2 + 2 2-Methylbutyryl-CoA -> 2 H2O + 2 Tiglyl-CoA  (cytoplasm)
   Genes: kb|g.236114.CDS.660